One subsystem of 1055527.3 (emmamglass/PATHGENN), a genome-scale metabolic model of Helicobacter pylori ELS37: 16 reactions and 14 genes.
The model file names no subsystems; reactions are grouped by the subsystem or pathway that their identifiers have in BiGG, VMH, KEGG or MetaCyc, so a group may be only a fragment of its pathway.
Identifiers like pfu:PF0090 are KEGG genes, often of other species, which seem to stand in for this genome's matching genes.

1. Molybdenum Cofactor Biosynthesis Protein 1, EC 4.1.99.18
   H2O + GTP => 8-amino-2,12,12-trihydroxy-4,4a,5a,6,9,10,11,11a,12,12a-decahydro-[1,3,2]dioxaphosphinino[4',5':5,6]pyrano[3,2-g]pteridine 2-oxide + PPi + H+  (cytosol)
   Genes: pfu:PF0090 or hpe:HPELS_02675

2. 7-carboxy-7-carbaguanine:ammonia ligase (ADP-forming), EC 6.3.4.20
   2-amino-4-oxo-4,7-dihydro-3H-pyrrolo[2,3-d]pyrimidine-5-carboxylate + ATP + NH3 => 7-Cyano-7-deazaguanine + H2O + ADP + Phosphate + H+  (cytosol)
   Genes: hpe:HPELS_03350

3. Aminodeoxychorismate Synthase, EC 2.6.1.85
   L-Glutamine + Chorismate <=> ADC + L-Glutamate  (cytosol)
   Genes: hpe:HPELS_05275

4. 7,8-dihydrofolate synthetase, EC 6.3.2.12, 6.3.2.17
   Dihydropteroate + ATP + L-Glutamate => Dihydrofolate + ADP + Phosphate + H+  (cytosol)
   Genes: hpe:HPELS_08060

5. Aminodeoxychorismate Lyase, EC 4.1.3.38
   ADC => ABEE + Pyruvate + H+  (cytosol)
   Genes: hpe:HPELS_05275

6. (2-amino-4-hydroxy-7,8-dihydropteridin-6-yl)methyl-diphosphate:4-aminobenzoate 2-amino-4-hydroxydihydropteridine-6-methenyltransferase, EC 2.5.1.15
   ABEE + 2-Amino-4-hydroxy-6-hydroxymethyl-7-8-dihydropteridinediphosphate => PPi + Dihydropteroate  (cytosol)
   Genes: hpe:HPELS_06390

7. 2-Amino-4-hydroxy-6-hydroxymethyl-7,8-dihydropteridine:4-, EC 2.5.1.15
   ABEE + 6-hydroxymethyl dihydropterin <=> H2O + Dihydropteroate  (cytosol)
   Genes: hpe:HPELS_06390

8. Gtp 8,9-Hydrolase, EC 3.5.4.16
   H2O + GTP => Formamidopyrimidine nucleoside triphosphate + H+  (cytosol)
   Genes: hpe:HPELS_01705 or wsu:WS2117 or hpe:HPELS_01865

9. Formamidopyrimidine Nucleoside Triphosphate Amidohydrolase, EC 3.5.4.16
   H2O + Formamidopyrimidine nucleoside triphosphate <=> Formate + 2,5-Diaminopyrimidine nucleoside triphosphate + H+  (cytosol)
   Genes: hpe:HPELS_01705 or wsu:WS2117 or hpe:HPELS_01865

10. 2,5-Diaminopyrimidine Nucleoside Triphosphate Mutase, EC 3.5.4.16
   2,5-Diaminopyrimidine nucleoside triphosphate <=> 2,5-Diamino-6-(5'-triphosphoryl-3',4'-trihydroxy-2'-oxopentyl)- amino-4-oxopyrimidine  (cytosol)
   Genes: hpe:HPELS_01705 or wsu:WS2117 or hpe:HPELS_01865

11. 2-Amino-4-Hydroxy-6-(Erythro-1,2,3-Trihydroxypropyl) Dihydropteridine Triphosphate Hydrolase, EC 3.5.4.16
   2,5-Diamino-6-(5'-triphosphoryl-3',4'-trihydroxy-2'-oxopentyl)- amino-4-oxopyrimidine => H2O + 7,8-Dihydroneopterin 3'-triphosphate  (cytosol)
   Genes: hpe:HPELS_01705 or wsu:WS2117 or hpe:HPELS_01865

12. Dihydroneopterin triphosphate pyrophosphatase, EC 3.6.1.-, 3.6.1.67
   7,8-Dihydroneopterin 3'-triphosphate + H2O => Dihydroneopterin phosphate + PPi + H+  (cytosol)
   Genes: rev:HUE57_15185

13. 2-Amino-4-Hydroxy-6-(Erythro-1,2,3-Trihydroxypropyl) Dihydropteridine Triphosphate Lyase, EC 4.2.3.12
   7,8-Dihydroneopterin 3'-triphosphate <=> Triphosphate + 6-Pyruvoyltetrahydropterin  (cytosol)
   Genes: hpe:HPELS_01845 or hpye:HPOKI154_00385

14. 7,8-Dihydroneopterin 3'-Triphosphate Acetaldehyde-Lyase (6-Carboxy-5,6,7,8-Tetrahydropterin And Triphosphate-Forming), EC 4.1.2.50
   H2O + 7,8-Dihydroneopterin 3'-triphosphate <=> 2-amino-4-oxo-3,4,5,6,7,8-hexahydropteridine-6-carboxylate + Acetaldehyde + H+ + Triphosphate  (cytosol)
   Genes: hpe:HPELS_01845 or hpye:HPOKI154_00385

15. Dihydroneopterin Aldolase, EC 4.1.2.25
   Dihydroneopterin <=> Glycolaldehyde + 6-hydroxymethyl dihydropterin  (cytosol)
   Genes: hpe:HPELS_07775

16. 2-amino-4-hydroxy-6-hydroxymethyldihydropteridine diphosphokinase, EC 2.7.6.3
   6-hydroxymethyl dihydropterin + ATP <=> 2-Amino-4-hydroxy-6-hydroxymethyl-7-8-dihydropteridinediphosphate + AMP + 2 H+  (cytosol)
   Genes: hpe:HPELS_04685

Genes: pfu:PF0090, hpe:HPELS_02675, rev:HUE57_15185, hpe:HPELS_04685, hpe:HPELS_03350, hpe:HPELS_05275, hpe:HPELS_01845, hpye:HPOKI154_00385, hpe:HPELS_01705, wsu:WS2117, hpe:HPELS_01865, hpe:HPELS_08060, hpe:HPELS_07775, hpe:HPELS_06390

Subsystem: Folate biosynthesis